flavin biosynthesis I (bacteria and plants) in an organism or community that the file does not name
Subsystem of output_orthofinder_from_LF82 (PaulineGHG/aucomana), a genome-scale metabolic model of an organism or community that the file does not name. It holds 4 reactions and 4 genes.

- D-ribulose 5-phosphate => formate + H+ + 1-deoxy-L-glycero-tetrulose 4-phosphate in the cytosol. 3,4-dihydroxy-2-butanone 4-phosphate synthase, encoded by ECIAI1_3189.
- 5-amino-6-(D-ribitylamino)uracil + 1-deoxy-L-glycero-tetrulose 4-phosphate => H+ + 6,7-dimethyl-8-(1-D-ribityl)lumazine + phosphate + 2 H2O in the cytosol. 6,7-dimethyl-8-ribityllumazine synthase, encoded by ECIAI1_0415.
- H+ + 2 6,7-dimethyl-8-(1-D-ribityl)lumazine => 5-amino-6-(D-ribitylamino)uracil + riboflavin in the cytosol. riboflavin synthase alpha chain, encoded by ECIAI1_1714.
- 3 H2O + GTP => 2 H+ + diphosphate + 2,5-diamino-6-(5-phospho-D-ribosylamino)pyrimidin-4(3H)-one + formate in the cytosol. GTP cyclohydrolase-2, encoded by ECIAI1_1300.